R_reduced_model_CF_WT_P4_Bio143 (LewisLabUCSD/iCHO3K): GLYCINE, SERINE, ALANINE AND THREONINE METABOLISM
Organism: an organism or community that the file does not name
40 reactions and 38 genes.

1. Aminoacetone:oxygen oxidoreductase(deaminating)(flavin-containing) (AACTOOR), EC 1.4.3.21, 1.4.3.4, 1.4.3.6
   h2o + o2 + aminoacetone -> ammonium + hydrogen peroxide + methylglyoxal  (cytosol)
   Genes: Aoc3 or Aoc2 or Maob or LOC100760815

2. Aldose reductase (ALR), EC 1.2.1.19, 1.2.1.23, 1.2.1.49
   h2o + nicotinamide adenine dinucleotide phosphate + methylglyoxal -> 2 proton + nicotinamide adenine dinucleotide phosphate - reduced + pyruvate  (cytosol)
   Genes: Akr1b1

3. L-Serine:pyruvate aminotransferase Glycine, serine and threonine metabolism EC:2.6.1.51 (r0160)
   pyruvate + l-serine -> l-alanine + hydroxypyruvate  (cytosol)
   Genes: Agxt

4. p-cumic alcohol:NAD+ oxidoreductase Glycine, serine and threonine metabolism EC:1.2.1.8 (BETALDHx)
   h2o + nicotinamide adenine dinucleotide + betaine aldehyde <-> 2 proton + nicotinamide adenine dinucleotide - reduced + glycine betaine  (cytosol)
   Genes: Aldh7a1 or Aldh9a1

5. betaine-homocysteine S-methyltransferase (BHMT), EC 2.1.1.5
   glycine betaine + l-homocysteine -> l-methionine + n,n-dimethylglycine  (cytosol)
   Genes: Bhmt2 or Bhmt

6. N, N-Dimethylglycine:Electron-Transfer Flavoprotein Oxidoreductase (Demethylating) (HMR_4700)
   proton + nicotinamide adenine dinucleotide phosphate - reduced + sarcosine c3h7no2 + formaldehyde <-> h2o + nicotinamide adenine dinucleotide phosphate + n,n-dimethylglycine  (cytosol)
   Genes: Pdpr or Dmgdh

7. p-Cumic alcohol:NADP+ oxidoreductase Glycine, serine and threonine metabolism EC:1.2.1.8 (r0553)
   h2o + nicotinamide adenine dinucleotide phosphate + betaine aldehyde <-> 2 proton + nicotinamide adenine dinucleotide phosphate - reduced + glycine betaine  (cytosol)
   Genes: Aldh7a1

8. choline dehydrogenase (FAD acceptor), mitochondrial (CHOLD2m), EC 1.1.99.1
   flavin adenine dinucleotide oxidized + choline c5h14no -> flavin adenine dinucleotide reduced + betaine aldehyde  (mitochondrion)
   Genes: Chdh

9. betaine-aldehyde dehydrogenase, mitochondrial (BETALDHxm), EC 1.2.1.8
   h2o + nicotinamide adenine dinucleotide + betaine aldehyde -> 2 proton + nicotinamide adenine dinucleotide - reduced + glycine betaine  (mitochondrion)
   Genes: Aldh7a1

10. dimethylglycine dehydrogenase, mitochondrial (DMGDHm)
   h2o + flavin adenine dinucleotide oxidized + n,n-dimethylglycine -> flavin adenine dinucleotide reduced + formaldehyde + sarcosine c3h7no2  (mitochondrion)
   Genes: Dmgdh

11. glycine hydroxymethyltransferase, reversible, mitochondrial (GHMT2rm), EC 2.1.2.1
   5,6,7,8-tetrahydrofolate + l-serine <-> glycine + h2o + 5,10-methylenetetrahydrofolate  (mitochondrion)
   Genes: Shmt2 or Shmt1

12. 5-aminolevulinate synthase (ALASm), EC 2.3.1.37
   glycine + proton + succinyl-coa -> coenzyme a + co2 + 5-amino-4-oxopentanoate  (mitochondrion)
   Genes: Alas2 or Alas1

13. glycine-cleavage complex (lipoamide), mitochondrial (GCC2am), EC 1.4.4.2
   glycine + proton + lipoamide c8h15nos2 <-> co2 + s aminomethyldihydrolipoamide c9h21n2os2  (mitochondrion)
   Genes: Gldc and (Gcsh or LOC100756550)

14. glycine-cleavage system (lipoamide) irreversible, mitochondrial (GCC2bim), EC 2.1.2.10
   s aminomethyldihydrolipoamide c9h21n2os2 + 5,6,7,8-tetrahydrofolate -> ammonium + dihydrolipoamide c8h17nos2 + 5,10-methylenetetrahydrofolate  (mitochondrion)
   Genes: Amt and (Gcsh or LOC100756550)

15. dihydrolipoamide dehydrogenase (GCC2cm), EC 1.8.1, 1.8.1.4
   nicotinamide adenine dinucleotide + dihydrolipoamide c8h17nos2 <-> proton + nicotinamide adenine dinucleotide - reduced + lipoamide c8h15nos2  (mitochondrion)
   Genes: Dld and (Gcsh or LOC100756550)

16. glycine cleavage system, mitochondrial (GLYCLm), EC 1.4.4.2, 1.8.1.4, 2.1.2.10
   glycine + nicotinamide adenine dinucleotide + 5,6,7,8-tetrahydrofolate <-> ammonium + nicotinamide adenine dinucleotide - reduced + co2 + 5,10-methylenetetrahydrofolate  (mitochondrion)
   Genes: (LOC100774281 and Dld and Gcsh) or (Amt and LOC100774281 and Gcsh)

17. glycine-cleavage complex (lipoylprotein), mitochondrial (GCCam), EC 1.4.4.2
   glycine + proton + lipoylprotein s2x <-> co2 + s aminomethyldihydrolipoylprotein ch6ns2x  (mitochondrion)
   Genes: Gldc and (Gcsh or LOC100756550)

18. glycine-cleavage complex (lipoylprotein) irreversible, mitochondrial (GCCbim), EC 2.1.2.10
   5,6,7,8-tetrahydrofolate + s aminomethyldihydrolipoylprotein ch6ns2x -> ammonium + 5,10-methylenetetrahydrofolate + dihydrolipolprotein h2s2x  (mitochondrion)
   Genes: Amt and (Gcsh or LOC100756550)

19. glycine-cleavage complex (lipoylprotein), mitochondrial (GCCcm), EC 1.8.1.4
   nicotinamide adenine dinucleotide + dihydrolipolprotein h2s2x <-> proton + nicotinamide adenine dinucleotide - reduced + lipoylprotein s2x  (mitochondrion)
   Genes: Dld or LOC100774281

20. glycine C-acetyltransferase (GLYATm), EC 2.3.1.29, 2.3.1.37
   glycine + acetyl-coa <-> coenzyme a + l-2-amino-3-oxobutanoate  (mitochondrion)
   Genes: Gcat

21. L-2-amino-3-oxobutanoate decarboxylation, mitochondrial (spontaneous) (AOBUTDsm), EC 1.1.1.381
   proton + l-2-amino-3-oxobutanoate -> co2 + aminoacetone  (mitochondrion)

22. L-threonine 3-dehydrogenase, mitochondrial (THDm)
   nicotinamide adenine dinucleotide + l-threonine <-> proton + nicotinamide adenine dinucleotide - reduced + l-2-amino-3-oxobutanoate  (mitochondrion)
   Genes: LOC100759874

23. Glycolate:Oxygen 2-Oxidoreductase (HMR_7703)
   o2 + glycolate c2h3o3 -> hydrogen peroxide + glyoxylate  (cytosol)
   Genes: Hao1 or Hao2

24. phosphoglycerate dehydrogenase (PGCD), EC 1.1.1.95
   nicotinamide adenine dinucleotide + 3-phospho-d-glycerate -> proton + nicotinamide adenine dinucleotide - reduced + 3-phosphohydroxypyruvate  (cytosol)
   Genes: Phgdh

25. phosphoserine transaminase (PSERT), EC 2.6.1.52
   l-glutamate(1-) + 3-phosphohydroxypyruvate -> 2-oxoglutarate + o-phospho-l-serine  (cytosol)
   Genes: Psat1

26. phosphoserine phosphatase (L-serine) (PSP_L), EC 3.1.3.3
   h2o + o-phospho-l-serine -> phosphate + l-serine  (cytosol)
   Genes: Psph

27. glycine hydroxymethyltransferase, reversible (GHMT2r), EC 2.1.2.1
   l-serine + 5,6,7,8-tetrahydrofolate <-> h2o + glycine + 5,10-methylenetetrahydrofolate  (cytosol)
   Genes: Shmt1

28. glycine N-methyltransferase (GNMT), EC 2.1.1.156, 2.1.1.162, 2.1.1.20
   s-adenosyl-l-methionine + glycine -> proton + s-adenosyl-l-homocysteine + sarcosine c3h7no2  (cytosol)
   Genes: LOC100769585

29. Formation of Hexanoyl-Glycine (HEXGLYc)
   glycine + hexanoyl coenzyme a (n-c6:0coenzyme a) -> proton + coenzyme a + hexanoyl-glycine  (cytosol)
   Genes: LOC100774725

30. Formation of Suberyl-Glycine (SUBGLYc)
   glycine + suberyl-coa; octadioyl-coa -> proton + coenzyme a + suberyl-glycine  (cytosol)
   Genes: LOC100774725

31. L-Serine hydro-lyase (SERHL), EC 4.3.1.17
   l-serine -> h2o + 2-aminoacrylate  (cytosol)
   Genes: Sds or Sdsl

32. 2-Aminoacrylate hydrolysis (2AMACHYD), EC 4.3.1.17
   h2o + 2-aminoacrylate -> ammonium + pyruvate  (cytosol)
   Genes: Sds or Sdsl

33. serine racemase (SERR), EC 5.1.1.10, 5.1.1.18
   l-serine <-> d-serine  (cytosol)
   Genes: Srr

34. sarcosine oxidase, peroxisomal (SARCOXp), EC 1.5.3.1
   h2o + o2 + sarcosine c3h7no2 -> glycine + hydrogen peroxide + formaldehyde  (peroxisome)
   Genes: Pipox

35. glycine oxidase, perixosomal (GLYOp), EC 1.4.3.19, 1.4.3.3
   glycine + h2o + o2 -> glyoxylate + hydrogen peroxide + ammonium  (peroxisome)

36. Serine-Pyruvate Aminotransferase (Irreversible), Peroxisomal (SPTix), EC 2.6.1.51
   pyruvate + l-serine -> l-alanine + hydroxypyruvate  (peroxisome)
   Genes: Agxt

37. L-threonine aldolase (THRA), EC 4.1.2.48, 4.1.2.5
   l-threonine -> glycine + acetaldehyde  (cytosol)
   Genes: LOC100769555

38. L-threonine deaminase (THRD_L), EC 4.3.1.19
   l-threonine -> ammonium + 2-oxobutanoate  (cytosol)
   Genes: Sds or Sdsl

39. 2-Oxobutanoate dehydrogenase, cytosolic (OBDHc)
   nicotinamide adenine dinucleotide + coenzyme a + 2-oxobutanoate -> nicotinamide adenine dinucleotide - reduced + co2 + propanoyl-coa  (cytosol)

40. serine-pyruvate aminotransferase (SPAm)
   pyruvate + l-serine -> l-alanine + hydroxypyruvate  (mitochondrion)
   Genes: Agxt2

Genes: Sds, Sdsl, Aoc3, Aoc2, Maob, LOC100760815, Alas2, Alas1, Akr1b1, Aldh7a1, Aldh9a1, Bhmt2, Bhmt, Chdh, Dmgdh, Gldc, Gcsh, LOC100756550, Amt, Dld, LOC100774281, Shmt1, Shmt2, Gcat, LOC100769585, LOC100774725, Pdpr, Hao1, Hao2, Phgdh, Psat1, Psph, Agxt, Pipox, Srr, LOC100759874, LOC100769555, Agxt2